A KEGG organism pathway
Organism: Lactobacillus sp. IBH004 (Prokaryotes > Bacteria > Bacilli > Lactobacillus)
Derived from the reference map by orthology, which does not show that the pathway is active here.
Only part of this genome's gene assignments is listed here.

Reactions:
  D-Alanine + (DAG)1 (Glc)2 (GlcNAc)1 (Gro)2 (*)1 (P)2 => (Ala)1 (DAG)1 (Glc)2 (GlcNAc)1 (Gro)2 (*)1 (P)2. ATP + D-Alanine + G13185 <=> AMP + Diphosphate + G13186 (R12812, EC 6.1.1.13). Catalysed by D-alanine--poly(phosphoribitol) ligase subunit 1: dltA (LDX54_02070); D-alanine transfer protein: dltD (LDX54_02085); D-alanine--poly(phosphoribitol) ligase subunit 2: dltC (LDX54_02080).
  D-Alanine + (DAG)1 (Gal)2 (Glc)1 (Gro)2 (*)1 (P)2 => (Ala)1 (DAG)1 (Gal)2 (Glc)1 (Gro)2 (*)1 (P)2. ATP + D-Alanine + G13192 <=> AMP + Diphosphate + G13193 (R12904, EC 6.1.1.13). Catalysed by D-alanine--poly(phosphoribitol) ligase subunit 1: dltA; D-alanine transfer protein: dltD; D-alanine--poly(phosphoribitol) ligase subunit 2: dltC.
  D-Alanine + alpha-Glycosylated WTA => (Ala)1 (Glc)1 (GlcNAc)1 (Gro)2 (ManNAc)1 (*)1 (P)2 (PP-Und)1. ATP + D-Alanine + alpha-Glycosylated WTA <=> AMP + Diphosphate + G13180 (R12863, EC 6.1.1.13). Catalysed by D-alanine--poly(phosphoribitol) ligase subunit 1: dltA; D-alanine transfer protein: dltD; D-alanine--poly(phosphoribitol) ligase subunit 2: dltC.
  D-Alanine + beta-Glycosylated WTA => (Ala)1 (Glc)1 (GlcNAc)1 (Gro)1 (ManNAc)1 (Rib-ol)2 (*)1 (P)3 (PP-Und)1. ATP + D-Alanine + beta-Glycosylated WTA <=> AMP + Diphosphate + G13171 (R12867, EC 6.1.1.13). Catalysed by D-alanine--poly(phosphoribitol) ligase subunit 1: dltA; D-alanine transfer protein: dltD; D-alanine--poly(phosphoribitol) ligase subunit 2: dltC.
  D-Alanine + alpha-O-GlcNAcylated WTA => (Ala)1 (GlcNAc)2 (Gro)2 (ManNAc)1 (Rib-ol)1 (*)1 (P)3 (PP-Und)1. ATP + D-Alanine + alpha-O-GlcNAcylated WTA <=> AMP + Diphosphate + G13175 (R12871, EC 6.1.1.13). Catalysed by D-alanine--poly(phosphoribitol) ligase subunit 1: dltA; D-alanine transfer protein: dltD; D-alanine--poly(phosphoribitol) ligase subunit 2: dltC.
  D-Alanine + beta-O-GlcNAcylated WTA => (Ala)1 (GlcNAc)2 (Gro)2 (ManNAc)1 (Rib-ol)1 (*)1 (P)3 (PP-Und)1. ATP + D-Alanine + beta-O-GlcNAcylated WTA <=> AMP + Diphosphate + G13177 (R12873, EC 6.1.1.13). Catalysed by D-alanine--poly(phosphoribitol) ligase subunit 1: dltA; D-alanine transfer protein: dltD; D-alanine--poly(phosphoribitol) ligase subunit 2: dltC.
  D-Alanine + (GlcNAc)2 (Gro)2 (ManNAc)1 (Rib-ol)1 (*)1 (P)3 (PP-Und)1 => (Ala)1 (GlcNAc)2 (Gro)2 (ManNAc)1 (Rib-ol)1 (*)1 (P)3 (PP-Und)1. ATP + D-Alanine + G13178 <=> AMP + Diphosphate + G13179 (R12875, EC 6.1.1.13). Catalysed by D-alanine--poly(phosphoribitol) ligase subunit 1: dltA; D-alanine transfer protein: dltD; D-alanine--poly(phosphoribitol) ligase subunit 2: dltC.
  Phosphatidylglycerol + Glc2-DAG => GroP-Glc2DAG. Phosphatidylglycerol + Glc2-DAG <=> 1,2-Diacyl-sn-glycerol + GroP-Glc2DAG (R12900, EC 2.7.8.20). Catalysed by lipoteichoic acid synthase: LDX54_08610.
  Phosphatidylglycerol + GroP-Glc2DAG => Polyglycerolphosphate lipoteichoic acid. n Phosphatidylglycerol + GroP-Glc2DAG <=> n 1,2-Diacyl-sn-glycerol + Polyglycerolphosphate lipoteichoic acid (R12901). Catalysed by lipoteichoic acid synthase: LDX54_08610.
  Phosphatidylglycerol + GroP-Gal-Glc-DAG => Polyglycerolphosphate lipoteichoic acid. n Phosphatidylglycerol + GroP-Gal-Glc-DAG <=> n 1,2-Diacyl-sn-glycerol + Polyglycerolphosphate lipoteichoic acid (R12813). Catalysed by lipoteichoic acid synthase: LDX54_08610.

The pathway described above: Teichoic acid biosynthesis - Lactobacillus sp. IBH004
KEGG pathway lach00552
Class: Metabolism > Glycan biosynthesis and metabolism

Teichoic acids (TAs) are a class of cell surface glycopolymers found in the cell wall of Gram-positive bacteria. They are anionic polymers consisting of glycerol phosphate (GroP) or ribitol phosphate (RboP) repeat units linked by phosphodiester bonds. There are two types of teichoic acids: wall teichoic acid (WTA), which is attached to peptidoglycan by a disaccharide linkage unit, and lipoteichoic acid (LTA), which is attached to the plasma membrane by the Glc-DAG anchor. The repat units of both WTA and LTA may further be modified by glycosyl residues and/or D-alanine esters, generating structural variations.
